A KEGG organism pathway
Organism: Halomonas sp. BDJS001 (Prokaryotes > Bacteria > other Gammaproteobacteria > Halomonas)
Projected from a reference pathway through KEGG orthologs, so not all of it need apply to this organism.

Genes:
OM794_00215: 16S ribosomal RNA [K01977]
OM794_02070: 16S ribosomal RNA [K01977]
OM794_02235: 16S ribosomal RNA [K01977]
OM794_11795: 16S ribosomal RNA [K01977]
OM794_13615: 16S ribosomal RNA [K01977]
OM794_17815: 16S ribosomal RNA [K01977]
OM794_00220: 23S ribosomal RNA [K01980]
OM794_02075: 23S ribosomal RNA [K01980]
OM794_02250: 23S ribosomal RNA [K01980]
OM794_11780: 23S ribosomal RNA [K01980]
OM794_13610: 23S ribosomal RNA [K01980]
OM794_17810: 23S ribosomal RNA [K01980]
rrf (OM794_00225): (GenBank) 5S ribosomal RNA [K01985]
rrf (OM794_02080): (GenBank) 5S ribosomal RNA [K01985]
rrf (OM794_02255): (GenBank) 5S ribosomal RNA [K01985]
rrf (OM794_11775): (GenBank) 5S ribosomal RNA [K01985]
rrf (OM794_13605): (GenBank) 5S ribosomal RNA [K01985]
rrf (OM794_17805): (GenBank) 5S ribosomal RNA [K01985]
rpsA (OM794_09810): (GenBank) 30S ribosomal protein S1 [K02945]
rpsB (OM794_02680): (GenBank) 30S ribosomal protein S2 [K02967]
rpsC (OM794_00825): (GenBank) 30S ribosomal protein S3 [K02982]
rpsD (OM794_00915): (GenBank) 30S ribosomal protein S4 [K02986]
rpsE (OM794_00880): (GenBank) 30S ribosomal protein S5 [K02988]
rpsF (OM794_14435): (GenBank) 30S ribosomal protein S6 [K02990]
rpsG (OM794_00775): (GenBank) 30S ribosomal protein S7 [K02992]
rpsH (OM794_00865): (GenBank) 30S ribosomal protein S8 [K02994]
rpsI (OM794_08345): (GenBank) 30S ribosomal protein S9 [K02996]
rpsJ (OM794_00790): (GenBank) 30S ribosomal protein S10 [K02946]
rpsK (OM794_00910): (GenBank) 30S ribosomal protein S11 [K02948]
rpsL (OM794_00770): (GenBank) 30S ribosomal protein S12 [K02950]
rpsM (OM794_00905): (GenBank) 30S ribosomal protein S13 [K02952]
rpsN (OM794_00860): (GenBank) 30S ribosomal protein S14 [K02954]
rpsO (OM794_01945): (GenBank) 30S ribosomal protein S15 [K02956]
rpsP (OM794_02425): (GenBank) 30S ribosomal protein S16 [K02959]
rpsQ (OM794_00840): (GenBank) 30S ribosomal protein S17 [K02961]
rpsR (OM794_14430): (GenBank) 30S ribosomal protein S18 [K02963]
rpsS (OM794_00815): (GenBank) 30S ribosomal protein S19 [K02965]
rpsT (OM794_18085): (GenBank) 30S ribosomal protein S20 [K02968]
rpsU (OM794_16100): (GenBank) 30S ribosomal protein S21 [K02970]
rplA (OM794_00745): (GenBank) 50S ribosomal protein L1 [K02863]
rplB (OM794_00810): (GenBank) 50S ribosomal protein L2 [K02886]
rplC (OM794_00795): (GenBank) 50S ribosomal protein L3 [K02906]
rplD (OM794_00800): (GenBank) 50S ribosomal protein L4 [K02926]
rplE (OM794_00855): (GenBank) 50S ribosomal protein L5 [K02931]
rplF (OM794_00870): (GenBank) 50S ribosomal protein L6 [K02933]
rplI (OM794_14420): (GenBank) 50S ribosomal protein L9 [K02939]
rplJ (OM794_00750): (GenBank) 50S ribosomal protein L10 [K02864]
rplL (OM794_00755): (GenBank) 50S ribosomal protein L7/L12 [K02935]
rplM (OM794_08340): (GenBank) 50S ribosomal protein L13 [K02871]
rplN (OM794_00845): (GenBank) 50S ribosomal protein L14 [K02874]
rplO (OM794_00890): (GenBank) 50S ribosomal protein L15 [K02876]
rplP (OM794_00830): (GenBank) 50S ribosomal protein L16 [K02878]
rplQ (OM794_00925): (GenBank) 50S ribosomal protein L17 [K02879]
rplR (OM794_00875): (GenBank) 50S ribosomal protein L18 [K02881]
rplS (OM794_02440): (GenBank) 50S ribosomal protein L19 [K02884]
rplT (OM794_11660): (GenBank) 50S ribosomal protein L20 [K02887]
rplU (OM794_01605): (GenBank) 50S ribosomal protein L21 [K02888]
rplV (OM794_00820): (GenBank) 50S ribosomal protein L22 [K02890]
rplW (OM794_00805): (GenBank) 50S ribosomal protein L23 [K02892]
rplX (OM794_00850): (GenBank) 50S ribosomal protein L24 [K02895]
OM794_15115: 50S ribosomal protein L25/general stress protein Ctc [K02897]
rpmA (OM794_01610): (GenBank) 50S ribosomal protein L27 [K02899]
rpmB (OM794_02605): (GenBank) 50S ribosomal protein L28 [K02902]
rpmC (OM794_00835): (GenBank) 50S ribosomal protein L29 [K02904]
rpmD (OM794_00885): (GenBank) 50S ribosomal protein L30 [K02907]
rpmE (OM794_17370): (GenBank) 50S ribosomal protein L31 [K02909]
rpmF (OM794_08600): (GenBank) 50S ribosomal protein L32 [K02911]
rpmG (OM794_02610): (GenBank) 50S ribosomal protein L33 [K02913]
rpmH (OM794_23215): (GenBank) 50S ribosomal protein L34 [K02914]
rpmI (OM794_11665): (GenBank) 50S ribosomal protein L35 [K02916]
rpmJ (OM794_00900): (GenBank) 50S ribosomal protein L36 [K02919]

Name of this pathway: Ribosome - Halomonas sp. BDJS001
KEGG pathway habd03010
Class: Genetic Information Processing > Translation
